One subsystem of CFT073 (PaulineGHG/aucomana), a genome-scale metabolic model of an organism or community that the file does not name: 3 reactions and 3 genes.

reaction | equation | compartment | EC | gene rule | PMID
Probable bifunctional chitinase/lysozyme precursor | chitin + H2O => 2 a chitodextrin | cytosol | - | (c2049) or (c4109) | -
chitotriose β-N-acetylglucosaminidase | N,N',N''-triacetylchitotriose + H2O => N,N'-diacetylchitobiose + N-Acetyl-D-glucosamine | cytosol | - | c1380 | -
N,N'-diacetylchitobiose β-N-acetylglucosaminidase | N,N'-diacetylchitobiose + H2O => 2 N-Acetyl-D-glucosamine | cytosol | - | c1380 | -

Subsystem: chitin degradation II (Vibrio)